Pentose and glucuronate interconversions in Eucalyptus grandis
Subsystem of Eucalyptus_grandis_SEED_model (dengxiao01/model_contorl), a genome-scale metabolic model of Eucalyptus grandis. It holds 4 reactions and 6 genes.
The model file names no subsystems; reactions are grouped by the subsystem or pathway that their identifiers have in BiGG, VMH, KEGG or MetaCyc, so a group may be only a fragment of its pathway.

reaction | equation | compartment | EC | gene rule | PMID
rxn00213_c0: UTP:alpha-D-glucose-1-phosphate uridylyltransferase | UTP + Glucose-1-phosphate ⇌ PPi + UDP-glucose | cytosol_0 | 2.7.7.9 | Eucgr.F02905.1 | -
rxn00211_c0: UDP glucose NAD plus 6 oxidoreductase | H2O + 2 NAD + UDP-glucose ⇌ 2 NADH + 3 H+ + UDPglucuronate | cytosol_0 | 1.1.1.22 | Eucgr.K02506.1 or Eucgr.J01372.1 | -
rxn01005_c0: UTP:1-phospho-alpha-D-glucuronate uridylyltransferase | UTP + 1-Phospho-alpha-D-glucuronate ⇌ PPi + UDPglucuronate | cytosol_0 | 2.7.7.44 | Eucgr.E04308.1 or Eucgr.F03856.1 | -
rxn15209_c0: ATP:D-glucuronate 1-phosphotransferase | ATP + beta-D-Glucuronic acid → ADP + H+ + 1-Phospho-alpha-D-glucuronate | cytosol_0 | 2.7.1.43 | Eucgr.I01731.1 | -

Genes: Eucgr.K02506.1, Eucgr.J01372.1, Eucgr.F02905.1, Eucgr.E04308.1, Eucgr.F03856.1, Eucgr.I01731.1